Terpenoid backbone biosynthesis in Lactobacillus kefiranofaciens
Subsystem of Lactobacillus kefiranofaciens strain KR (Tjmoutinho/Lactobacillus), a genome-scale metabolic model of Lactobacillus kefiranofaciens. It holds 9 reactions and 8 genes.
The model file names no subsystems; reactions are grouped by the subsystem or pathway that their identifiers have in BiGG, VMH, KEGG or MetaCyc, so a group may be only a fragment of its pathway.

- ATP + Mevalonic acid <-> ADP + H+ + 5-phosphomevalonate in the cytosol. ATP:(R)-mevalonate 5-phosphotransferase (EC 2.7.1.36), encoded by 267818_._6_._peg_._1190 or 267818_._6_._peg_._351.
- ATP + H+ + 5-phosphomevalonate <-> ADP + 5-diphosphomevalonate in the cytosol. ATP:(R)-5-phosphomevalonate phosphotransferase (EC 2.7.4.2), encoded by 267818_._6_._peg_._1188.
- ATP + 5-diphosphomevalonate -> ADP + Phosphate + CO2 + Isopentenyldiphosphate in the cytosol. ATP:(R)-5-diphosphomevalonate carboxy-lyase (adding ATP; isopentenyl-diphosphate-forming) (EC 4.1.1.33), encoded by 267818_._6_._peg_._1189.
- Isopentenyldiphosphate <-> DMAPP in the cytosol. Isopentenyl-diphosphate delta3-delta2-isomerase (EC 5.3.3.2), encoded by 267818_._6_._peg_._1187.
- Isopentenyldiphosphate + DMAPP -> PPi + H+ + Geranyldiphosphate in the cytosol. Dimethylallyl-diphosphate:isopentenyl-diphosphate (EC 2.5.1.1), encoded by 267818_._6_._peg_._2120.
- Isopentenyldiphosphate + Geranyldiphosphate -> PPi + H+ + Farnesyldiphosphate in the cytosol. Geranyl-diphosphate:isopentenyl-diphosphate geranyltrans-transferase (EC 2.5.1.10), encoded by 267818_._6_._peg_._2120 or 267818_._6_._peg_._2120.
- 8 Isopentenyldiphosphate + Farnesyldiphosphate <-> 8 PPi + 8 H+ + Bactoprenyl diphosphate in the cytosol. Undecaprenyl diphosphate synthase (EC 2.5.1.31), encoded by 267818_._6_._peg_._1110.
- 3 Isopentenyldiphosphate + Farnesyldiphosphate -> 3 PPi + 3 H+ + all-trans-Hexaprenyl diphosphate in the cytosol. (2E,6E)-farnesyl-diphosphate:isopentenyl-diphosphate farnesyltranstransferase (adding 3 isopentenyl units) (EC 2.5.1.83), no gene assigned.
- 2 NAD + CoA + Mevalonic acid <-> 2 NADH + 2 H+ + HMG-CoA in the cytosol. (R)-Mevalonate:NAD+ oxidoreductase (CoA-acetylating) (EC 1.1.1.88), encoded by 267818_._6_._peg_._1700.